1384484.3 (emmamglass/ProbioticsAndWomensHealth): Glycerophospholipid metabolism
Organism: Adlercreutzia equolifaciens DSM 19450
9 reactions and 12 genes.
The model file names no subsystems; reactions are grouped by the subsystem or pathway that their identifiers have in BiGG, VMH, KEGG or MetaCyc, so a group may be only a fragment of its pathway.
The model names genes by KEGG entries, such as aeq:AEQU_0154. These are probably homologs, not this organism's own genes.

reaction | equation | compartment | EC | gene rule | PMID
rxn06043_c: CTP:phosphatidate cytidyltransferase | CTP + 1,2-diacyl-sn-glycerol 3-phosphate ⇌ CDP-diacylglycerol + PPi | cytosol | 2.7.7.41 | aeq:AEQU_0154 | -
rxn06081_c: Cdp-Diacylglycerol:Phosphatidylglycerol 3-Phosphatidyltransferase | CDP-diacylglycerol + Phosphatidylglycerol ⇌ Cardiolipin + CMP + H+ | cytosol | 2.7.8.- | aeq:AEQU_1027 | -
rxn07267_c: cardiolipin synthase | 2 Phosphatidylglycerol ⇌ Glycerol + Cardiolipin | cytosol | 2.7.8.- | xph:XppCFBP6546_13635 or caba:SBC2_45820 or rdp:RD2015_2410 | -
rxn37873_c: 1.1.1.8-RXN | Glycerol-3-phosphate + NAD ⇌ NADH + H+ + Glycerone-phosphate | cytosol | 1.1.1.8, 1.1.1.94 | aeq:AEQU_0822 | -
rxn31786_c: Glycerol-3-Phosphate Dehydrogenase (Nad(P)+)-(Nadp) | NADP + Glycerol-3-phosphate ⇌ NADPH + H+ + Glycerone-phosphate | cytosol | 1.1.1.94 | aeq:AEQU_0822 | -
rxn06090_c: Phsophatidyl-L-serine carboxy-lyase | ps_BS + H+ ⇌ Phosphatidylethanolamine + CO2 | cytosol | 4.1.1.65 | lbl:LBL_1850 or lmay:DPV73_12325 or lwl:FHG68_12300 | -
rxn06080_c: Phosphatidylglycerophosphate phosphohydrolase | Phosphatidylglycerophosphate + H2O ⇌ Phosphate + Phosphatidylglycerol | cytosol | 3.1.3.27 | pos:DT070_03870 or stg:MGAS15252_1403 | -
rxn31777_c: Cholinephosphate Cytidylyltransferase | Phosphocholine + CTP ⇌ CDPcholine + PPi | cytosol | 2.7.7.15 | aeq:AEQU_0677 | -
rxn00621_c: CTP:sn-glycerol-3-phosphate cytidylyltransferase | CTP + Glycerol-3-phosphate ⇌ PPi + CDPglycerol | cytosol | 2.7.7.39 | - | -